Purine metabolism in Parabacteroides distasonis (strain ATCC 8503 / DSM 20701 / NCTC 11152)
Subsystem of Path2Models BMID000000140276, a genome-scale metabolic model of Parabacteroides distasonis (strain ATCC 8503 / DSM 20701 / NCTC 11152). It holds 88 reactions and 108 genes.
The model assigns no subsystems; reactions are grouped by the KEGG pathway of their KEGG reaction, so a group may be only a fragment of its pathway. Arrows are two-way because the pipeline did not curate directions.

reaction | equation | compartment | EC | gene rule | PMID
MNXR4545_i: ATP:pyruvate 2-O-phosphotransferase | pyruvate + ATP <-> H(+) + ADP + phosphoenolpyruvate | intracellular | 2.7.1.40 | BDI_3302 or BDI_1575 or MetaCyc_GCNH_3296_MONOMER | -
MNXR59149_i: GTP:pyruvate 2-O-phosphotransferase | H(+) + pyruvate + GTP <-> H(+) + GDP(2-) + phosphoenolpyruvate | intracellular | 2.7.1.40 | BDI_3302 or BDI_1575 | -
MNXR55888_i: 2'-Deoxyguanosine 5'-diphosphate:oxidized-thioredoxin 2'-oxidoreductase | thioredoxin + GDP(2-) <-> thioredoxin disulfide + H2O + dGDP | intracellular | 1.17.4.1 | BDI_0002 | -
MNXR55214_i: ATP:dGMP phosphotransferase | dGDP + ADP <-> ATP + dGMP(2-) | intracellular | 2.7.4.12, 2.7.4.8 | BDI_0156 | -
MNXR3881_i: 2'-Deoxyguanosine 5'-monophosphate phosphohydrolase | H2O + dGMP(2-) <-> 2'-deoxyguanosine + phosphate | intracellular | 3.1.3.2, 3.1.3.31, 3.1.3.5, 3.1.3.6, 3.6.1.11 | BDI_2635 | -
MNXR4525_i: Deoxyguanosine:orthophosphate ribosyltransferase | guanine + 2-deoxy-alpha-D-ribose 1-phosphate(2-) <-> 2'-deoxyguanosine + phosphate | intracellular | 2.4.2.1, 2.4.2.4 | BDI_1085 | -
MNXR3905_i: dGTP triphosphohydrolase | H2O + dGTP(3-) <-> H(+) + triphosphate(4-) + 2'-deoxyguanosine | intracellular | 3.1.5.1 | BDI_3378 or MetaCyc_GCNH_3372_MONOMER | -
MNXR1527_i: ATP:deoxyguanosine 5'-phosphotransferase | H(+) + dGMP(2-) + ADP <-> ATP + 2'-deoxyguanosine | intracellular | 2.7.1.113, 2.7.1.74 | BDI_2635 | -
MNXR3894_i: 2'-Deoxyguanosine 5'-triphosphate diphosphohydrolase | H2O + dGTP(3-) <-> H(+) + diphosphate(3-) + dGMP(2-) | intracellular | 3.5.4.25, 3.6.1.-, 3.6.1.19, 3.6.1.23, 3.6.1.55, 3.6.1.56 | BDI_3010 or BDI_3792 | -
MNXR55597_i: 5-phosphoribosylamine:diphosphate phospho-alpha-D-ribosyltransferase (glutamate-amidating) | H2O + L-glutamine zwitterion + 5-phosphoribosyl diphosphate <-> diphosphate(3-) + 5-phosphonato-D-ribosylaminium(1-) + L-glutamate | intracellular | 2.4.2.14 | BDI_0310 or BDI_0578 or MetaCyc_GCNH_310_MONOMER or MetaCyc_GCNH_578_MONOMER or MetaCyc_GCNH_3686_MONOMER | -
MNXR32727_i: Xanthosine-5'-phosphate:L-glutamine amido-ligase (AMP-forming) | H2O + 5'-xanthylate(2-) + ATP + L-glutamine zwitterion <-> 2 H(+) + diphosphate(3-) + GMP(3-) + AMP + L-glutamate | intracellular | 6.3.4.1, 6.3.5.2 | BDI_1828 or BDI_1829 or MetaCyc_GCNH_1823_MONOMER or MetaCyc_GCNH_3542_MONOMER or MetaCyc_GCNH_3543_MONOMER or MetaCyc_GCNH_1824_MONOMER | -
MNXR55855_i: 5'-Phosphoribosylformylglycinamide:L-glutamine amido-ligase (ADP-forming) | H2O + ATP + L-glutamine zwitterion + N(2)-formyl-N(1)-(5-phospho-D-ribosyl)glycinamide(2-) <-> H(+) + 2-(Formamido)-N1-(5-prime-phosphoribosyl)acetamidine + ADP + L-glutamate + phosphate | intracellular | 6.3.5.3 | BDI_2525 or MetaCyc_GCNH_2519_MONOMER | -
MNXR55853_i: 2-(Formamido)-N1-(5-phosphoribosyl)acetamidine cyclo-ligase (ADP-forming) | H(+) + ATP + 2-(Formamido)-N1-(5-prime-phosphoribosyl)acetamidine <-> H(+) + 5-amino-1-(5-phosphonato-D-ribosyl)imidazol-3-ium + ADP + phosphate | intracellular | 6.3.3.1 | BDI_2101 or MetaCyc_GCNH_2095_MONOMER | -
MNXR590_i: 5-amino-1-(5-phospho-D-ribosyl)imidazole:carbon-dioxide ligase (ADP-forming) | 2 H(+) + 5-carboxylatoamino-1-(5-O-phosphonato-D-ribosyl)imidazole(3-) + ADP + phosphate <-> ATP + 5-amino-1-(5-phosphonato-D-ribosyl)imidazol-3-ium + bicarbonate | intracellular | 6.3.4.18 | MetaCyc_GCNH_3572_MONOMER | -
MNXR592_i: 1-(5-phospho-D-ribosyl)-5-amino-4-imidazolecarboxylate carboxy-lyase | 2 H(+) + 5-amino-1-(5-phosphonato-D-ribosyl)imidazole-4-carboxylate <-> CO(2) + 5-amino-1-(5-phosphonato-D-ribosyl)imidazol-3-ium | intracellular | 4.1.1.21 | MetaCyc_GCNH_3166_MONOMER | -
MNXR1064_i: ATP:carbamate phosphotransferase | 2 H(+) + carbamoyl phosphate(2-) + ADP <-> CO(2) + NH4(+) + ATP | intracellular | 2.7.2.2 | - | -
MNXR473_i: Adenine aminohydrolase | H(+) + adenine + H2O <-> NH4(+) + hypoxanthine | intracellular | 3.5.4.2 | BDI_2966 or MetaCyc_GCNH_2960_MONOMER | -
MNXR4527_i: Deoxyinosine:orthophosphate ribosyltransferase | hypoxanthine + 2-deoxy-alpha-D-ribose 1-phosphate(2-) <-> phosphate + 2'-deoxyinosine | intracellular | 2.4.2.1, 2.4.2.4 | BDI_1085 | -
MNXR1403_i: Deoxyadenosine aminohydrolase | H(+) + H2O + 2'-deoxyadenosine <-> NH4(+) + 2'-deoxyinosine | intracellular | 3.5.4.17, 3.5.4.4 | MetaCyc_GCNH_2561_MONOMER | -
MNXR2788_i: Xanthosine-5'-phosphate:ammonia ligase (AMP-forming) | 2 H(+) + diphosphate(3-) + GMP(3-) + AMP <-> NH4(+) + 5'-xanthylate(2-) + ATP | intracellular | 6.3.4.1, 6.3.5.2 | BDI_1828 or BDI_1829 or MetaCyc_GCNH_1823_MONOMER | -
MNXR2844_i: Guanine aminohydrolase | H(+) + H2O + guanine <-> NH4(+) + 9H-xanthine | intracellular | 3.5.4.3 | BDI_1128 or MetaCyc_GCNH_1126_MONOMER | -
MNXR466_i: Adenosine aminohydrolase | H(+) + H2O + adenosine <-> NH4(+) + inosine | intracellular | 3.5.4.4 | MetaCyc_GCNH_2561_MONOMER | -
MNXR3873_i: Inosine 5'-monophosphate phosphohydrolase | inosine + phosphate <-> IMP(2-) + H2O | intracellular | 3.1.3.1, 3.1.3.31, 3.1.3.5 | BDI_2635 | -
MNXR54990_i: IMP:L-aspartate ligase (GDP-forming) | H(+) + IMP(2-) + L-aspartate(1-) + GTP <-> 2 H(+) + GDP(2-) + N(6)-(1,2-dicarboxylatoethyl)-AMP(4-) + phosphate | intracellular | 6.3.4.4 | BDI_3782 or MetaCyc_GCNH_3776_MONOMER | -
MNXR514_i: N6-(1,2-dicarboxyethyl)AMP AMP-lyase (fumarate-forming) | AMP + fumarate(2-) <-> N(6)-(1,2-dicarboxylatoethyl)-AMP(4-) | intracellular | 4.3.2.2 | BDI_3725 or MetaCyc_GCNH_3719_MONOMER | -
MNXR55568_i: ATP:GMP phosphotransferase | H(+) + GMP(3-) + ATP <-> GDP(2-) + ADP | intracellular | 2.7.4.8 | BDI_0156 or MetaCyc_GCNH_156_MONOMER | -
MNXR59154_i: polyribonucleotide:phosphate guanylyltransferase | A 3'-phosphopolynucleotide + phosphate <-> GDP(2-) + A 3'-phosphopolynucleotide | intracellular | 2.7.7.8 | BDI_2760 | -
MNXR59152_i: polyribonucleotide:phosphate adenylyltransferase | A 3'-phosphopolynucleotide + phosphate <-> A 3'-phosphopolynucleotide + ADP | intracellular | 2.7.7.8 | BDI_2760 | -
MNXR59150_i: ATP:polynucleotide adenylyltransferase | ATP + A 3'-phosphopolynucleotide <-> diphosphate(3-) + A 3'-phosphopolynucleotide | intracellular | 2.7.7.19, 2.7.7.48, 2.7.7.6 | BDI_2263 or BDI_2264 or BDI_2354 | -
MNXR59156_i: GTP:RNA guanylyltransferase (DNA-directed) | A 3'-phosphopolynucleotide + GTP <-> diphosphate(3-) + A 3'-phosphopolynucleotide | intracellular | 2.7.7.48, 2.7.7.6 | BDI_2263 or BDI_2264 or BDI_2354 | -
MNXR14582_i: Deoxyadenosine 5'-triphosphate:DNA deoxynucleotidyltransferase (DNA-directed) | diphosphate(3-) + DNA <-> dATP + DNA | intracellular | 2.7.7.7 | BDI_0694 or BDI_0695 or BDI_0810 or BDI_1115 or BDI_1778 or BDI_2088 or BDI_2719 or BDI_2972 or BDI_3484 | -
MNXR4645_i: 2'-Deoxyadenosine 5'-triphosphate:oxydized-thioredoxin 2'-oxidoreductase | thioredoxin + ATP <-> thioredoxin disulfide + H2O + dATP | intracellular | 1.17.4.2 | BDI_3407 | -
MNXR55765_i: ATP:dADP phosphotransferase | ATP + dADP <-> dATP + ADP | intracellular | 2.7.4.6 | BDI_1575 or BDI_3302 or MetaCyc_GCNH_1573_MONOMER | -
MNXR59224_i: dATP:pyruvate 2-O-phosphotransferase | pyruvate + dATP <-> H(+) + dADP + phosphoenolpyruvate | intracellular | 2.7.1.40 | BDI_3302 or BDI_1575 | -
MNXR55886_i: 2'-Deoxyadenosine 5'-diphosphate:oxidized-thioredoxin 2'-oxidoreductase | thioredoxin + ADP <-> thioredoxin disulfide + H2O + dADP | intracellular | 1.17.4.1 | BDI_0002 | -
MNXR55198_i: ATP:dAMP phosphotransferase | dADP + ADP <-> ATP + dAMP | intracellular | 2.7.4.11, 2.7.4.3 | BDI_1898 | -
MNXR3879_i: 2'-Deoxyadenosine 5'-monophosphate phosphohydrolase | H2O + dAMP <-> 2'-deoxyadenosine + phosphate | intracellular | 3.1.3.5 | BDI_2635 | -
MNXR4523_i: Deoxyadenosine:orthophosphate ribosyltransferase | adenine + 2-deoxy-alpha-D-ribose 1-phosphate(2-) <-> 2'-deoxyadenosine + phosphate | intracellular | 2.4.2.1, 2.4.2.4 | BDI_1085 | -
MNXR1405_i: ATP:deoxyadenosine 5'-phosphotransferase | H(+) + dAMP + ADP <-> ATP + 2'-deoxyadenosine | intracellular | 2.7.1.74, 2.7.1.76 | BDI_2635 | -
MNXR4647_i: 2'-Deoxyguanosine 5'-triphosphate:oxydized-thioredoxin 2'-oxidoreductase | thioredoxin + GTP <-> thioredoxin disulfide + H2O + dGTP(3-) | intracellular | 1.17.4.2 | BDI_3407 | -
MNXR55762_i: ATP:dGDP phosphotransferase | H(+) + ATP + dGDP <-> dGTP(3-) + ADP | intracellular | 2.7.4.6 | BDI_1575 or BDI_3302 or MetaCyc_GCNH_1573_MONOMER | -
MNXR14583_i: Deoxyguanosine 5'-triphosphate:DNA deoxynucleotidyltransferase (DNA-directed) | diphosphate(3-) + DNA <-> dGTP(3-) + DNA | intracellular | 2.7.7.7 | BDI_0694 or BDI_0695 or BDI_0810 or BDI_1115 or BDI_1778 or BDI_2088 or BDI_2719 or BDI_2972 or BDI_3484 | -
MNXR59293_i: dGTP:pyruvate 2-O-phosphotransferase | pyruvate + dGTP(3-) <-> H(+) + dGDP + phosphoenolpyruvate | intracellular | 2.7.1.40 | BDI_3302 or BDI_1575 | -
MNXR55640_i: IMP:diphosphate phospho-D-ribosyltransferase | hypoxanthine + 5-phosphoribosyl diphosphate <-> diphosphate(3-) + IMP(2-) | intracellular | 2.4.2.8 | BDI_1899 or MetaCyc_GCNH_1894_MONOMER | -
MNXR3100_i: IMP:NAD+ oxidoreductase | H(+) + NADH(2-) + 5'-xanthylate(2-) <-> IMP(2-) + H2O + NAD(+) | intracellular | 1.1.1.205 | BDI_0090 or BDI_2393 or MetaCyc_GCNH_2387_MONOMER or MetaCyc_GCNH_90_MONOMER | -
MNXR3904_i: Inosine 5'-triphosphate pyrophosphohydrolase | H2O + ITP(3-) <-> H(+) + diphosphate(3-) + IMP(2-) | intracellular | 3.6.1.-, 3.6.1.19, 3.6.1.8 | BDI_3010 or BDI_3792 | -
MNXR3099_i: IMP 1,2-hydrolase (decyclizing) | IMP(2-) + H2O <-> 5-formamido-1-(5-phospho-D-ribosyl)imidazole-4-carboxamide(2-) | intracellular | 2.1.2.3, 3.5.4.10 | BDI_1885 or MetaCyc_GCNH_1880_MONOMER | -
MNXR588_i: 10-Formyltetrahydrofolate:5'-phosphoribosyl-5-amino-4-imidazolecarboxamide formyltransferase | 10-formyltetrahydrofolate(2-) + 5-amino-1-(5-phospho-D-ribosyl)imidazole-4-carboxamide(2-) <-> 5-formamido-1-(5-phospho-D-ribosyl)imidazole-4-carboxamide(2-) + (6S)-5,6,7,8-tetrahydrofolate | intracellular | 2.1.2.3 | BDI_1885 or BDI_1014 or BDI_2826 or BDI_3578 or MetaCyc_GCNH_1880_MONOMER | -
MNXR589_i: 5-formaminoimidazole-4-carboxamide-1-beta-D-ribofuranosyl 5'-monophosphate synthetase | ATP + 5-amino-1-(5-phospho-D-ribosyl)imidazole-4-carboxamide(2-) + formate <-> 5-formamido-1-(5-phospho-D-ribosyl)imidazole-4-carboxamide(2-) + ADP + phosphate | intracellular | 6.3.4.- | BDI_1885 | -
MNXR2551_i: 10-Formyltetrahydrofolate:5'-phosphoribosylglycinamide formyltransferase | H(+) + N(2)-formyl-N(1)-(5-phospho-D-ribosyl)glycinamide(2-) + (6S)-5,6,7,8-tetrahydrofolate <-> 10-formyltetrahydrofolate(2-) + N(1)-(5-phospho-D-ribosyl)glycinamide(1-) | intracellular | 2.1.2.2 | BDI_2826 or BDI_3578 or BDI_1014 or BDI_1885 or MetaCyc_GCNH_2820_MONOMER or MetaCyc_GCNH_3572_MONOMER | -
MNXR4421_i: 5-Phospho-D-ribosylamine:glycine ligase (ADP-forming) | H(+) + N(1)-(5-phospho-D-ribosyl)glycinamide(1-) + ADP + phosphate <-> glycine + ATP + 5-phosphonato-D-ribosylaminium(1-) | intracellular | 6.3.4.13 | BDI_3095 or MetaCyc_GCNH_3089_MONOMER | -
MNXR6198_i: 5-Formiminotetrahydrofolate:glycine N-formiminotransferase | glycine + 5-formimidoyltetrahydrofolate(2-) <-> N-formimidoylglycine zwitterion + (6S)-5,6,7,8-tetrahydrofolate | intracellular | 2.1.2.4 | BDI_3645 | -
MNXR56494_i: 5'-Inosinate phosphoribohydrolase | hypoxanthine + D-ribose 5-phosphate <-> IMP(2-) + H2O | intracellular | 3.2.2.12 | BDI_1899 | -
MNXR56050_i: XMP:pyrophosphate phosphoribosyltransferase | 9H-xanthine + 5-phosphoribosyl diphosphate <-> diphosphate(3-) + 5'-xanthylate(2-) | intracellular | 2.4.2.22, 2.4.2.8 | BDI_1899 or BDI_1502 or MetaCyc_GCNH_1500_MONOMER | -
MNXR55611_i: GMP:diphosphate 5-phospho-alpha-D-ribosyltransferase | guanine + 5-phosphoribosyl diphosphate <-> diphosphate(3-) + GMP(3-) | intracellular | 2.4.2.22, 2.4.2.7, 2.4.2.8 | BDI_1899 or BDI_1502 or MetaCyc_GCNH_1894_MONOMER | -
MNXR3882_i: Guanosine 5'-monophosphate phosphohydrolase | guanosine + phosphate <-> GMP(3-) + H2O | intracellular | 3.1.3.1, 3.1.3.2, 3.1.3.25, 3.1.3.31, 3.1.3.5, 3.1.3.6, 3.6.1.11 | BDI_2635 or MetaCyc_GCNH_2629_MONOMER | -
MNXR3897_i: GTP diphosphohydrolase (diphosphate-forming) | H2O + GTP <-> H(+) + diphosphate(3-) + GMP(3-) | intracellular | 3.5.4.25, 3.6.1.19, 3.6.1.55, 3.6.1.8, 3.6.1.9 | BDI_3010 or BDI_3792 | -
MNXR4764_i: ATP:sulfate adenylyltransferase | H(+) + ATP + sulfate <-> diphosphate(3-) + adenosine 5'-phosphosulfate | intracellular | 2.7.7.4 | BDI_0795 or BDI_0796 or MetaCyc_GCNH_794_MONOMER or MetaCyc_GCNH_795_MONOMER | -
MNXR513_i: ATP:adenylylsulfate 3'-phosphotransferase | H(+) + 3'-phosphoadenosine-5'-phosphosulfate + ADP <-> adenosine 5'-phosphosulfate + ATP | intracellular | 2.7.1.25 | BDI_0794 or BDI_0792 or MetaCyc_GCNH_793_MONOMER | -
MNXR3896_i: XTP pyrophosphohydrolase | H(+) + diphosphate(3-) + 5'-xanthylate(2-) <-> XTP(3-) + H2O | intracellular | 3.6.1.-, 3.6.1.19 | BDI_3010 or BDI_3792 | -
MNXR55792_i: 2'-Deoxyinosine-5'-triphosphate pyrophosphohydrolase | dITP + H2O <-> H(+) + diphosphate(3-) + dIMP | intracellular | 3.6.1.-, 3.6.1.19 | BDI_3010 or BDI_3792 | -
MNXR54984_i: AMP:diphosphate phospho-D-ribosyltransferase | adenine + 5-phosphoribosyl diphosphate <-> diphosphate(3-) + AMP | intracellular | 2.4.2.7, 2.4.2.8 | - | -
MNXR55843_i: guanosine-3',5'-bis(diphosphate) 3'-diphosphohydrolase | H(+) + guanosine 3',5'-bis(diphosphate) + H2O <-> diphosphate(3-) + GDP(2-) | intracellular | 3.1.7.2 | MetaCyc_GCNH_2544_MONOMER | -
MNXR55757_i: ATP:GDP phosphotransferase | H(+) + GTP + ADP <-> ATP + GDP(2-) | intracellular | 2.7.4.6, 2.7.4.8 | BDI_1575 or BDI_3302 or MetaCyc_GCNH_1573_MONOMER | -
MNXR55786_i: GTP phosphohydrolase | H(+) + H2O + GTP <-> H(+) + GDP(2-) + phosphate | intracellular | 3.6.1.15, 3.6.1.3, 3.6.1.5, 3.6.5.-, 3.6.5.1, 3.6.5.2, 3.6.5.3, 3.6.5.4, 3.6.5.5, 3.6.5.6, 3.6.5.n1 | MetaCyc_GCNH_1892_MONOMER or MetaCyc_GCNH_3337_MONOMER or MetaCyc_GCNH_2266_MONOMER | -
MNXR3872_i: Xanthosine 5'-phosphate phosphohydrolase | H2O + 5'-xanthylate(2-) <-> xanthosine + phosphate | intracellular | 3.1.3.5 | BDI_2635 | -
MNXR4528_i: Xanthosine:orthophosphate ribosyltransferase | 9H-xanthine + alpha-D-ribose 1-phosphate(2-) <-> xanthosine + phosphate | intracellular | 2.4.2.-, 2.4.2.1 | BDI_1085 or MetaCyc_GCNH_1083_MONOMER | -
MNXR4526_i: inosine:phosphate alpha-D-ribosyltransferase | hypoxanthine + alpha-D-ribose 1-phosphate(2-) <-> inosine + phosphate | intracellular | 2.4.2.1, 2.4.2.15, 2.4.2.44 | BDI_1085 | -
MNXR55861_i: ATP:D-ribose-5-phosphate diphosphotransferase | H(+) + AMP + 5-phosphoribosyl diphosphate <-> ATP + D-ribose 5-phosphate | intracellular | 2.7.6.1 | BDI_3777 or MetaCyc_GCNH_3771_MONOMER | -
MNXR55044_i: AMP phosphoribohydrolase | adenine + D-ribose 5-phosphate <-> AMP + H2O | intracellular | 3.2.2.4 | BDI_1116 or MetaCyc_GCNH_1114_MONOMER | -
MNXR54983_i: ADP-ribose ribophosphohydrolase | H2O + ADP-D-ribose <-> 2 H(+) + AMP + D-ribose 5-phosphate | intracellular | 3.6.1.-, 3.6.1.13, 3.6.1.21, 3.6.1.53 | MetaCyc_GCNH_102_MONOMER | -
MNXR515_i: 1-(5'-Phosphoribosyl)-5-amino-4-(N-succinocarboxamide)-imidazole AMP-lyase | (2S)-2-[5-amino-1-(5-O-phosphonato-beta-D-ribosyl)imidazole-4-carboxamido]succinate <-> 5-amino-1-(5-phospho-D-ribosyl)imidazole-4-carboxamide(2-) + fumarate(2-) | intracellular | 4.3.2.2 | BDI_3725 or MetaCyc_GCNH_3719_MONOMER | -
MNXR4425_i: 1-(5-Phosphoribosyl)-5-amino-4-carboxyimidazole:L-aspartate ligase (ADP-forming) | H(+) + (2S)-2-[5-amino-1-(5-O-phosphonato-beta-D-ribosyl)imidazole-4-carboxamido]succinate + ADP + phosphate <-> ATP + L-aspartate(1-) + 5-amino-1-(5-phosphonato-D-ribosyl)imidazole-4-carboxylate | intracellular | 6.3.2.6 | BDI_1987 or MetaCyc_GCNH_1982_MONOMER | -
MNXR591_i: 5-carboxyamino-1-(5-phospho-D-ribosyl)imidazole carboxymutase | 5-amino-1-(5-phosphonato-D-ribosyl)imidazole-4-carboxylate <-> 5-carboxylatoamino-1-(5-O-phosphonato-D-ribosyl)imidazole(3-) | intracellular | 5.4.99.18 | BDI_3172 or MetaCyc_GCNH_3166_MONOMER | -
MNXR883_i: ATP:ADP phosphatransferase | ATP + ADP <-> ATP + ADP | intracellular | 2.4.2.12, 2.7.4.6, 3.6.4.10 | BDI_1575 or BDI_3302 | -
MNXR479_i: ATP:AMP phosphotransferase | AMP + ATP <-> 2 ADP | intracellular | 2.7.4.3 | BDI_1898 or MetaCyc_GCNH_1893_MONOMER | -
MNXR55766_i: ATP:IDP phosphotransferase | H(+) + ATP + IDP <-> ITP(3-) + ADP | intracellular | 2.7.4.6 | BDI_1575 | -
MNXR37_i: 2',3'-Cyclic GMP 3'-nucleotidohydrolase | H2O + 2',3'-cyclic GMP <-> H(+) + 3'-GMP | intracellular | 3.1.4.16 | BDI_1795 | -
MNXR36_i: 2',3'-Cyclic AMP 3'-nucleotidohydrolase | H2O + 2',3'-cyclic AMP <-> H(+) + 3'-AMP | intracellular | 3.1.4.16 | BDI_1795 | -
MNXR55758_i: ATP:dIDP phosphotransferase | dIDP + ATP <-> dITP + ADP | intracellular | 2.7.4.6 | BDI_1575 | -
MNXR892_i: ATP phosphohydrolase | H2O + ATP <-> H(+) + ADP + phosphate | intracellular | 3.6.3.6 | BDI_0825 or BDI_0827 or BDI_0828 or BDI_0829 or BDI_0830 or BDI_0831 or MetaCyc_GCNH_2452_MONOMER or MetaCyc_GCNH_2523_MONOMER or MetaCyc_GCNH_3337_MONOMER or MetaCyc_GCNH_3706_MONOMER or MetaCyc_GCNH_3674_MONOMER or MetaCyc_GCNH_669_MONOMER | -
MNXR486_i: ATP:adenosine 5'-phosphotransferase | H(+) + AMP + ADP <-> adenosine + ATP | intracellular | 2.7.1.20, 2.7.1.74 | BDI_2635 | -
MNXR3880_i: Adenosine 5'-monophosphate phosphohydrolase | adenosine + phosphate <-> AMP + H2O | intracellular | 3.1.3.1, 3.1.3.2, 3.1.3.31, 3.1.3.5, 3.1.3.6, 3.6.1.11, 3.6.1.5, 3.6.1.9 | BDI_2635 | -
MNXR4522_i: Adenosine:phosphate alpha-D-ribosyltransferase | adenosine + phosphate <-> adenine + alpha-D-ribose 1-phosphate(2-) | intracellular | 2.4.2.1, 2.4.2.28 | BDI_1085 | -
MNXR56080_i: Adenosine ribohydrolase | H2O + adenosine <-> adenine + beta-D-ribose | intracellular | 3.2.2.1, 3.2.2.7, 3.2.2.8 | BDI_1085 | -
MNXR4524_i: guanosine:phosphate alpha-D-ribosyltransferase | guanine + alpha-D-ribose 1-phosphate(2-) <-> guanosine + phosphate | intracellular | 2.4.2.1, 2.4.2.15 | BDI_1085 or MetaCyc_GCNH_1083_MONOMER | -
MNXR55609_i: guanosine 3'-diphosphate 5'-triphosphate 5'-phosphohydrolase | 2 H(+) + guanosine 3',5'-bis(diphosphate) + phosphate <-> H(+) + guanosine 3'-diphosphate 5'-triphosphate + H2O | intracellular | 3.6.1.11, 3.6.1.40 | - | -
MNXR55610_i: ATP:GTP 3'-diphosphotransferase | H(+) + AMP + guanosine 3'-diphosphate 5'-triphosphate <-> ATP + GTP | intracellular | 2.7.6.5 | BDI_2052 or BDI_2550 or MetaCyc_GCNH_2046_MONOMER | -